One subsystem of Path2Models BMID000000142793, a genome-scale metabolic model of Propionibacterium acnes C1: 14 reactions and 15 genes.
The model assigns no subsystems; reactions are grouped by the KEGG pathway of their KEGG reaction, so a group may be only a fragment of its pathway. Arrows are two-way because the pipeline did not curate directions.

- H(+) + H2O + 4-Imidazolone-5-propanoate <=> H(+) + N-formimidoyl-L-glutamate(1-) in the intracellular. 4-imidazolone-5-propanoate amidohydrolase (EC 3.5.2.7), encoded by PAC1_11030.
- H(+) + 4-Imidazolone-5-propanoate <=> H(+) + H2O + trans-urocanate in the intracellular. 4,5-Dihydro-4-oxo-5-imidazolepropanoate hydro-lyase (EC 4.2.1.49), encoded by PAC1_11015.
- NH4(+) + trans-urocanate <=> L-histidine zwitterion in the intracellular. L-histidine ammonia-lyase (urocanate-forming) (EC 4.3.1.3), encoded by PAC1_11040.
- H2O + L-histidinal + NAD(+) <=> 2 H(+) + NADH(2-) + L-histidine zwitterion in the intracellular. L-histidinal:NAD+ oxidoreductase (EC 1.1.1.23), encoded by PAC1_06025.
- H(+) + NADH(2-) + L-histidinal <=> L-histidinol(1+) + NAD(+) in the intracellular. L-Histidinol:NAD+ oxidoreductase (EC 1.1.1.23), encoded by PAC1_06025.
- L-histidinol(1+) + phosphate <=> L-histidinol phosphate(1-) + H2O in the intracellular. L-Histidinol-phosphate phosphohydrolase (EC 3.1.3.15), encoded by PAC1_06635.
- 3-(imidazol-4-yl)-2-oxopropyl phosphate(2-) + L-glutamate <=> L-histidinol phosphate(1-) + 2-oxoglutarate in the intracellular. 5-Amino-2-oxopentanoate:2-oxoglutarate aminotransferase (EC 2.6.1.9), encoded by PAC1_00165 or PAC1_06030.
- H2O + N(tele)-methylhistaminium + dioxygen <=> NH4(+) + hydrogen peroxide + 1-methylimidazole-4-acetaldehyde in the intracellular. N-Methylhistamine:oxygen oxidoreductase (deaminating) (copper-containing) (EC 1.4.3.4), encoded by PAC1_01340.
- ATP + 5-phosphoribosyl diphosphate <=> diphosphate(3-) + 1-(5-phospho-D-ribosyl)-ATP in the intracellular. 1-(5-phospho-D-ribosyl)-ATP:diphosphate phospho-alpha-D-ribosyl-transferase (EC 2.4.2.17), encoded by PAC1_07430.
- H(+) + diphosphate(3-) + 1-(5-phosphoribosyl)-5'-AMP <=> 1-(5-phospho-D-ribosyl)-ATP + H2O in the intracellular. Phosphoribosyl-ATP pyrophosphohydrolase (EC 3.6.1.31), encoded by PAC1_07435.
- 3-(imidazol-4-yl)-2-oxopropyl phosphate(2-) + H2O <=> D-erythro-1-(imidazol-4-yl)glycerol 3-phosphate(2-) in the intracellular. D-erythro-1-(Imidazol-4-yl)glycerol 3-phosphate hydro-lyase (EC 4.2.1.19), encoded by PAC1_06035.
- H(+) + D-erythro-1-(imidazol-4-yl)glycerol 3-phosphate(2-) + 5-amino-1-(5-phospho-D-ribosyl)imidazole-4-carboxamide(2-) + L-glutamate <=> 5-[(5-phospho-1-deoxy-D-ribulos-1-ylimino)methylamino]-1-(5-phospho-D-ribosyl)imidazole-4-carboxamide + L-glutamine zwitterion in the intracellular. R04558 (EC 2.4.2.-, 4.1.3.-), encoded by PAC1_07230 or PAC1_06040.
- 1-(5-phospho-D-ribosyl)-5-[(5-phospho-D-ribosylamino)methylideneamino]imidazole-4-carboxamide(4-) <=> 5-[(5-phospho-1-deoxy-D-ribulos-1-ylimino)methylamino]-1-(5-phospho-D-ribosyl)imidazole-4-carboxamide in the intracellular. N-(5'-Phospho-D-ribosylformimino)-5-amino-1- (5''-phospho-D-ribosyl)-4-imidazolecarboxamide ketol-isomerase (EC 5.3.1.16), encoded by PAC1_06045.
- 1-(5-phospho-D-ribosyl)-5-[(5-phospho-D-ribosylamino)methylideneamino]imidazole-4-carboxamide(4-) <=> 1-(5-phosphoribosyl)-5'-AMP + H2O in the intracellular. 1-(5-phospho-D-ribosyl)-AMP 1,6-hydrolase (EC 3.5.4.19), encoded by PAC1_05895.

Subsystem: Histidine metabolism